Shigella boydii Sb227_GCF_000012025.1.seed (wupeng1998/PEAR): Fatty Acid Degradation
Organism: Shigella boydii Sb227
5 reactions and 5 genes.
The model file names no subsystems; reactions are grouped by the subsystem or pathway that their identifiers have in BiGG, VMH, KEGG or MetaCyc, so a group may be only a fragment of its pathway.

1. (S)-3-Hydroxybutanoyl-CoA:NAD+ oxidoreductase (rxn01451_c0), EC 1.1.1.211, 1.1.1.35
   NAD + (S)-3-Hydroxybutyryl-CoA <=> NADH + H+ + Acetoacetyl-CoA  (cytosol)
   Genes: WP_000425002.1 or WP_000425002.1

2. Acetyl-CoA:acetyl-CoA C-acetyltransferase (rxn00178_c0), EC 2.3.1.9
   2 Acetyl-CoA <=> CoA + Acetoacetyl-CoA  (cytosol)
   Genes: WP_000438738.1 or WP_000531949.1 or WP_000656020.1

3. (S)-3-Hydroxybutanoyl-CoA 3-epimerase (rxn02345_c0), EC 5.1.2.3
   (S)-3-Hydroxybutyryl-CoA <=> (R)-3-Hydroxybutanoyl-CoA  (cytosol)
   Genes: WP_000425002.1

4. (S)-3-Hydroxybutanoyl-CoA hydro-lyase (rxn02167_c0), EC 4.2.1.-, 4.2.1.17, 4.2.1.55
   (S)-3-Hydroxybutyryl-CoA <=> H2O + Crotonyl-CoA  (cytosol)
   Genes: WP_000425002.1

5. Butanoyl-CoA:oxygen 2-oxidoreductase (rxn00872_c0), EC 1.3.3.6, 1.3.8.1, 1.3.99.-
   Crotonyl-CoA + FADH2 => FAD + H+ + Butyryl-CoA  (cytosol)
   Genes: WP_000347825.1

Genes: WP_000425002.1, WP_000438738.1, WP_000531949.1, WP_000656020.1, WP_000347825.1